# Cardiolipin Biosynthesis CL(a-13:0/a-15:0/i-21:0/a-15:0) (SMP0044237, PW045141)

Organism: Homo sapiens
Category: Disease

## Description
Cardiolipin (CL) is an important component of the inner mitochondrial membrane where it constitutes about 20% of the total lipid composition. It is essential for the optimal function of numerous enzymes that are involved in mitochondrial energy metabolism. (Wikipedia) Cardiolipin biosynthesis occurs mainly in the mitochondria, but there also exists an alternative synthesis route for CDP-diacylglycerol that takes place in the endoplasmic reticulum. This second route may supplement this pathway. All membrane-localized enzymes are coloured dark green in the image. First, dihydroxyacetone phosphate (or glycerone phosphate) from glycolysis is used by the cytosolic enzyme glycerol-3-phosphate dehydrogenase [NAD(+)] to synthesize sn-glycerol 3-phosphate. Second, the mitochondrial outer membrane enzyme glycerol-3-phosphate acyltransferase esterifies an acyl-group to the sn-1 position of sn-glycerol 3-phosphate to form 1-acyl-sn-glycerol 3-phosphate (lysophosphatidic acid or LPA). Third, the enzyme 1-acyl-sn-glycerol-3-phosphate acyltransferase converts LPA into phosphatidic acid (PA or 1,2-diacyl-sn-glycerol 3-phosphate) by esterifying an acyl-group to the sn-2 position of the glycerol backbone. PA is then transferred to the inner mitochondrial membrane to continue cardiolipin synthesis. Fourth, magnesium-dependent phosphatidate cytidylyltransferase catalyzes the conversion of PA into CDP-diacylglycerol. Fifth, CDP-diacylglycerol--glycerol-3-phosphate 3-phosphatidyltransferase synthesizes phosphatidylglycerophosphate (PGP). Sixth, phosphatidylglycerophosphatase and protein-tyrosine phosphatase dephosphorylates PGP to form phosphatidylglycerol (PG). Last, cardiolipin synthase catalyzes the synthesis of cardiolipin by transferring a phosphatidyl group from a second CDP-diacylglycerol to PG. It requires a divalent metal cation cofactor. Newly synthesized cardiolipins undergo remodeling, a process carried out by the enzyme tafazzin. A mutated tafazzin gene disrupts this post-synthetic remodeling and causes Barth syndrome (BTHS), an X-linked human disease (PMID: 16973164). BTHS patients seem to lack acyl specificity and consequently, many potential cardiolipin species can exist (PMID: 16226238).

## Proteins
Phosphatidate cytidylyltransferase 2 (CDS2, O95674); Cardiolipin synthase (CRLS1, Q9UJA2); CDP-diacylglycerol--glycerol-3-phosphate 3-phosphatidyltransferase, mitochondrial (PGS1, Q32NB8); Glycerol-3-phosphate acyltransferase 1, mitochondrial (GPAM, Q9HCL2); Glycerol-3-phosphate dehydrogenase [NAD(+)], cytoplasmic (GPD1, P21695); Phosphatidylglycerophosphatase and protein-tyrosine phosphatase 1 (PTPMT1, Q8WUK0); 1-acyl-sn-glycerol-3-phosphate acyltransferase epsilon (AGPAT5, Q9NUQ2)

## Metabolites
Anteisopentadecanoyl-CoA; Anteisotridecanoyl-CoA; CDP-DG(a-13:0/a-15:0); CDP-DG(i-21:0/a-15:0); CL(a-13:0/a-15:0/i-21:0/a-15:0); Coenzyme A; Cytidine monophosphate; Cytidine triphosphate; Dihydroxyacetone phosphate; Glycerol 3-phosphate; Hydrogen Ion; LPA(a-13:0/0:0); NAD; NADH; PA(a-13:0/a-15:0); PG(a-13:0/a-15:0); PGP(a-13:0/a-15:0); Phosphate; Pyrophosphate; Water

## Reactions and transport
1. NADH + Dihydroxyacetone phosphate + Hydrogen Ion => NAD + Glycerol 3-phosphate; catalyst: Glycerol-3-phosphate dehydrogenase [NAD(+)], cytoplasmic (GPD1)
2. Anteisotridecanoyl-CoA + Glycerol 3-phosphate => Coenzyme A + LPA(a-13:0/0:0); catalyst: Glycerol-3-phosphate acyltransferase 1, mitochondrial (GPAM)
3. Anteisopentadecanoyl-CoA + LPA(a-13:0/0:0) => Coenzyme A + PA(a-13:0/a-15:0); catalyst: 1-acyl-sn-glycerol-3-phosphate acyltransferase epsilon (AGPAT5)
4. Cytidine triphosphate + PA(a-13:0/a-15:0) => CDP-DG(a-13:0/a-15:0) + Pyrophosphate; catalyst: Phosphatidate cytidylyltransferase 2 (CDS2); EC 2.7.7.41
5. CDP-DG(a-13:0/a-15:0) + Glycerol 3-phosphate => Cytidine monophosphate + PGP(a-13:0/a-15:0); catalyst: CDP-diacylglycerol--glycerol-3-phosphate 3-phosphatidyltransferase, mitochondrial (PGS1); EC 2.7.8.5
6. Water + PGP(a-13:0/a-15:0) => PG(a-13:0/a-15:0) + Phosphate; catalyst: Phosphatidylglycerophosphatase and protein-tyrosine phosphatase 1 (PTPMT1)
7. PG(a-13:0/a-15:0) + CDP-DG(i-21:0/a-15:0) => Cytidine monophosphate + CL(a-13:0/a-15:0/i-21:0/a-15:0); catalyst: Cardiolipin synthase (CRLS1)

## Linked pathways
Glycolysis via Dihydroxyacetone phosphate

## References
PMID 16678169, PMID 21173190, PMID 22409430, PMID 18238778, PMID 16460752, PMID 24549054, PMID 7772607, PMID 14702039, PMID 17974005